Glycerophospholipid metabolism in Bifidobacterium crudilactis
Subsystem of 327277.0 (lanl/friendlyNets), a genome-scale metabolic model of Bifidobacterium crudilactis. It holds 5 reactions and 2 genes.
The model file names no subsystems; reactions are grouped by the subsystem or pathway that their identifiers have in BiGG, VMH, KEGG or MetaCyc, so a group may be only a fragment of its pathway.

1. sn-Glycero-3-phosphocholine glycerophosphohydrolase, EC 3.1.4.2, 3.1.4.46
   Glycerophosphocholine + H2O → Choline + H+ + Glycerol-3-phosphate  (cytosol)
   Genes: NLT78921.1

2. sn-Glycerol-3-phosphate:NADP+ 2-oxidoreductase, EC 1.1.1.94
   NADP + Glycerol-3-phosphate ⇌ NADPH + H+ + Glycerone-phosphate  (cytosol)
   Genes: NLT80422.1

3. sn-Glycerol-3-phosphate:NAD+ 2-oxidoreductase, EC 1.1.1.8, 1.1.1.94
   NAD + Glycerol-3-phosphate ⇌ NADH + H+ + Glycerone-phosphate  (cytosol)
   Genes: NLT80422.1

4. CTP:sn-glycerol-3-phosphate cytidylyltransferase, EC 2.7.7.39
   CTP + Glycerol-3-phosphate → PPi + CDPglycerol  (cytosol)

5. sn-Glycero-3-phosphoethanolamine glycerophosphohydrolase, EC 3.1.4.2, 3.1.4.46
   H2O + Glycerophosphoethanolamine → Aminoethanol + H+ + Glycerol-3-phosphate  (cytosol)
   Genes: NLT78921.1